Cardiolipin Biosynthesis CL(a-13:0/a-15:0/i-21:0/i-14:0)[rac] (SMP0413073)

Organism: Mus musculus
Category: Metabolite Pathway / Metabolic

Summary:
Cardiolipin (CL) is an important component of the inner mitochondrial membrane where it constitutes about 20% of the total lipid composition. It is essential for the optimal function of numerous enzymes that are involved in mitochondrial energy metabolism (Wikipedia). Cardiolipin biosynthesis occurs mainly in the mitochondria, but there also exists an alternative synthesis route for CDP-diacylglycerol that takes place in the endoplasmic reticulum. This second route may supplement this pathway. All membrane-localized enzymes are coloured dark green in the image. First, dihydroxyacetone phosphate (or glycerone phosphate) from glycolysis is used by the cytosolic enzyme glycerol-3-phosphate dehydrogenase [NAD(+)] to synthesize sn-glycerol 3-phosphate. Second, the mitochondrial outer membrane enzyme glycerol-3-phosphate acyltransferase esterifies an acyl-group to the sn-1 position of sn-glycerol 3-phosphate to form 1-acyl-sn-glycerol 3-phosphate (lysophosphatidic acid or LPA). Third, the enzyme 1-acyl-sn-glycerol-3-phosphate acyltransferase converts LPA into phosphatidic acid (PA or 1,2-diacyl-sn-glycerol 3-phosphate) by esterifying an acyl-group to the sn-2 position of the glycerol backbone. PA is then transferred to the inner mitochondrial membrane to continue cardiolipin synthesis. Fourth, magnesium-dependent phosphatidate cytidylyltransferase catalyzes the conversion of PA into CDP-diacylglycerol. Fifth, CDP-diacylglycerol--glycerol-3-phosphate 3-phosphatidyltransferase synthesizes phosphatidylglycerophosphate (PGP). Sixth, phosphatidylglycerophosphatase and protein-tyrosine phosphatase dephosphorylates PGP to form phosphatidylglycerol (PG). Last, cardiolipin synthase catalyzes the synthesis of cardiolipin by transferring a phosphatidyl group from a second CDP-diacylglycerol to PG. It requires a divalent metal cation cofactor.

References:
PMID 3027100, PMID 3755721, PMID 3015943, PMID 1721057, PMID 16682971, PMID 16141072